Cardiolipin Biosynthesis CL(a-15:0/18:2(9Z,11Z)/18:2(9Z,11Z)/i-22:0) (SMP0241968)

Organism: Homo sapiens
Category: Metabolite Pathway / Metabolic

Description
Cardiolipin (CL) is an important component of the inner mitochondrial membrane where it constitutes about 20% of the total lipid composition. It is essential for the optimal function of numerous enzymes that are involved in mitochondrial energy metabolism (Wikipedia). Cardiolipin biosynthesis occurs mainly in the mitochondria, but there also exists an alternative synthesis route for CDP-diacylglycerol that takes place in the endoplasmic reticulum. This second route may supplement this pathway. All membrane-localized enzymes are coloured dark green in the image. First, dihydroxyacetone phosphate (or glycerone phosphate) from glycolysis is used by the cytosolic enzyme glycerol-3-phosphate dehydrogenase [NAD(+)] to synthesize sn-glycerol 3-phosphate. Second, the mitochondrial outer membrane enzyme glycerol-3-phosphate acyltransferase esterifies an acyl-group to the sn-1 position of sn-glycerol 3-phosphate to form 1-acyl-sn-glycerol 3-phosphate (lysophosphatidic acid or LPA). Third, the enzyme 1-acyl-sn-glycerol-3-phosphate acyltransferase converts LPA into phosphatidic acid (PA or 1,2-diacyl-sn-glycerol 3-phosphate) by esterifying an acyl-group to the sn-2 position of the glycerol backbone. PA is then transferred to the inner mitochondrial membrane to continue cardiolipin synthesis. Fourth, magnesium-dependent phosphatidate cytidylyltransferase catalyzes the conversion of PA into CDP-diacylglycerol. Fifth, CDP-diacylglycerol--glycerol-3-phosphate 3-phosphatidyltransferase synthesizes phosphatidylglycerophosphate (PGP). Sixth, phosphatidylglycerophosphatase and protein-tyrosine phosphatase dephosphorylates PGP to form phosphatidylglycerol (PG). Last, cardiolipin synthase catalyzes the synthesis of cardiolipin by transferring a phosphatidyl group from a second CDP-diacylglycerol to PG. It requires a divalent metal cation cofactor.

Reactions among these elements
1. Dihydroxyacetone phosphate + NADH => Glycerol 3-phosphate + NAD; catalyst: Glycerol-3-phosphate dehydrogenase [NAD(+)], cytoplasmic (GPD1)

Proteins
Glycerol-3-phosphate dehydrogenase [NAD(+)], cytoplasmic (GPD1, P21695); 1-Acyl-sn-glycerol-3-phosphate acyltransferase epsilon (AGPAT5, Q9NUQ2); Phosphatidate cytidylyltransferase 2 (CDS2, O95674); CDP-diacylglycerol--glycerol-3-phosphate 3-phosphatidyltransferase, mitochondrial (PGS1, Q32NB8); Phosphatidylglycerophosphatase and protein-tyrosine phosphatase 1 (PTPMT1, Q8WUK0); Cardiolipin synthase (CRLS1, Q9UJA2); Glycerol-3-phosphate acyltransferase

Genes in the diagram
GPAM

Metabolites
(9Z,11Z)-Octadecadienoyl-CoA; Anteisopentadecanoyl-CoA; CDP-DG(18:2(9Z,11Z)/i-22:0); CDP-DG(a-15:0/18:2(9Z,11Z)); Coenzyme A; Cytidine monophosphate; Cytidine triphosphate; Dihydroxyacetone phosphate; Glycerol 3-phosphate; Hydrogen Ion; NAD; NADH; PG(16:0/16:0); Phosphate; Pyrophosphate; Water

References
PMID 16678169, PMID 21173190, PMID 22409430, PMID 18238778, PMID 24549054, PMID 7772607, PMID 14702039, PMID 17974005